Pathway: Cobalamin transport and metabolism - Corynebacterium diphtheriae 241
KEGG pathway cdp04980
Organism: Corynebacterium diphtheriae 241 (Prokaryotes > Bacteria > Actinomycetota > Corynebacterium)
Genes are placed on KEGG's reference pathway by orthology. The organism may not use every step.
Class: Organismal Systems > Digestive system

[Interactions and regulation (reference wiring, genes placed by orthology)]
* CD241_1796 [MMAB] activates Cob(II)alamin by binding.
* Cobamide coenzyme activates sbm/CD241_1204 [MUT].
* Cobamide coenzyme binds CD241_1202 [MMAA].
* CD241_1202 [MMAA] binds sbm/CD241_1204 [MUT].

[Genes]
* CD241_1796: hypothetical protein [K00798; EC 2.5.1.17]
* CD241_1202: arginine/ornithine transport system ATPase [K07588; EC 3.6.5.-]
* sbm (CD241_1203): methylmalonyl-CoA mutase [K01847; EC 5.4.99.2]
* CD241_1204: putative methylmalonyl-CoA mutase small subunit [K01847; EC 5.4.99.2]
* metH (CD241_1189): 5-methyltetrahydrofolate-homocysteinemethyltransferase [K00548; EC 2.1.1.13]
